N-glycan degradation in Salmonella enterica subsp enterica serovar Montevideo str 414877
Subsystem of AGORA2 Salmonella enterica subsp enterica serovar Montevideo str 414877, a genome-scale metabolic model of Salmonella enterica subsp enterica serovar Montevideo str 414877, version 2.01. It holds 8 reactions and 9 genes.

1. alpha-L-fucoside fucohydrolase
   alpha-L-Fucoside + H2O ⇌ L-fucose + alcohol  (cytosol)
   Genes: WP_000024776.1

2. CMP-N-acetylneuraminate:alpha-N-acetylneuraminyl-2,3-beta-D-galactoside alpha-2,8-N-acetylneuraminyltransferase
   CMP-N-acetyl-beta-neuraminate(2-) + alpha-N-acetylneuraminosyl-(2->3)-beta-D-galactosyl-(1->4)-beta-D-glucosylceramide(1-) ⇌ CMP + GD3 + H+  (cytosol)
   Genes: WP_000348074.1 or SEEM877_RS43815

3. CMP-N-acetylneuraminate:alpha-N-acetylneuraminyl-2,3-beta-D-galactoside alpha-2,8-N-acetylneuraminyltransferase
   alpha-N-Acetylneuraminyl-2,3-beta-D-galactosyl-R + CMP-N-acetyl-beta-neuraminate(2-) ⇌ alpha-N-Acetylneuraminyl-2,8-alpha-N-acetylneuraminyl-2,3-beta-D- galactosyl-R + CMP + H+  (cytosol)
   Genes: SEEM877_RS43815 or WP_000348074.1

4. Acylneuraminyl hydrolase
   N-acetylneuraminate + GT1b ⇌ GQ1 + H2O  (cytosol)
   Genes: WP_000871554.1 or SEEM877_RS24805

5. Acylneuraminyl hydrolase
   N-acetylneuraminate + D-galactosyl-N-acylsphingosine + H+ ⇌ N-Acetylneuraminyl-Galactosylceramide + H2O  (cytosol)
   Genes: SEEM877_RS24805 or WP_000871554.1

6. beta-L-galactose-1-phosphate phosphohydrolase
   D-galactopyranose 1-phosphate + H2O ⇌ L-Galactose + phosphate  (cytosol)
   Genes: WP_000830105.1

7. Dolichyl-beta-D-mannosyl-phosphate dolichylphosphohydrolase
   Dolichyl phosphate D-mannose, human liver homolog + 10 H2O ⇌ dolichyl phosphate(2-) + 10 H+ + 10 D-Mannose  (cytosol)
   Genes: WP_000595625.1

8. UDP-alpha-D-galactose:D-galactosyl-(1->4)-beta-D-glucosyl-R 3-beta-galactosyltransferase
   D-Galactosyl-1,4-beta-D-glucosyl-R + UDP-D-galactose(2-) ⇌ D-Galactosyl-1,3-beta-D-galactosyl-1,4-beta-D-glucosyl-R + H+ + UDP  (cytosol)
   Genes: WP_000226531.1 or SEEM877_RS35225

Genes: WP_000024776.1, WP_000348074.1, SEEM877_RS43815, WP_000871554.1, SEEM877_RS24805, WP_000830105.1, WP_000595625.1, WP_000226531.1, SEEM877_RS35225